One subsystem of SRR9219823.asm1 (Gibbons-Lab/2021_microbiome_course_data), a genome-scale metabolic model of an organism or community that the file does not name: 151 reactions and 130 genes.
The model file names no subsystems; reactions are grouped by the subsystem or pathway that their identifiers have in BiGG, VMH, KEGG or MetaCyc, so a group may be only a fragment of its pathway.

1. 2',3'-cyclic-nucleotide phosphodiesterase (UMP) (periplasm), EC 3.1.4.16
   2',3'-Cyclic UMP + H2O → 3 UMP + H+  (periplasm)
   Genes: k141_76_77

2. 3'-nucleotidase (UMP) (periplasm), EC 3.1.3.6
   3 UMP + H2O → Phosphate + Uridine  (periplasm)
   Genes: k141_103_10 or k141_76_77

3. 2',3'-cyclic-nucleotide phosphodiesterase (CMP) (periplasm), EC 3.1.4.16
   2',3'-Cyclic CMP + H2O → 3 CMP + H+  (periplasm)
   Genes: k141_76_77

4. 3'-nucleotidase (CMP) (periplasm), EC 3.1.3.6
   3 CMP + H2O → Cytidine + Phosphate  (periplasm)
   Genes: k141_103_10 or k141_41_109 or k141_76_77

5. 2',3'-cyclic-nucleotide phosphodiesterase (AMP) (periplasm), EC 3.1.4.16
   2',3'-Cyclic AMP + H2O → 3 AMP + H+  (periplasm)
   Genes: k141_76_77

6. 3'-nucleotidase (AMP) (periplasm), EC 3.1.3.6
   3 AMP + H2O → Adenosine + Phosphate  (periplasm)
   Genes: k141_103_10 or k141_41_109 or k141_76_77

7. 2',3'-cyclic-nucleotide phosphodiesterase (GMP) (periplasm), EC 3.1.4.16
   2',3'-Cyclic GMP + H2O → Guanosine 3 phosphate + H+  (periplasm)
   Genes: k141_76_77

8. 3'-nucleotidase (GMP) (periplasm), EC 3.1.3.6
   Guanosine 3 phosphate + H2O → Guanosine + Phosphate  (periplasm)
   Genes: k141_103_10 or k141_76_77

9. Adenylate kinase, EC 2.7.4.3
   AMP + ATP ⇌ 2 ADP  (cytosol)
   Genes: k141_29_26

10. Adentylate kinase (GTP), EC 2.7.4.10, 2.7.4.4
   AMP + GTP ⇌ ADP + GDP  (cytosol)
   Genes: k141_29_26

11. Adenylate cyclase, EC 4.6.1.1
   ATP → CAMP + Diphosphate  (cytosol)
   Genes: k141_85_6 or k141_86_38

12. 3',5'-cyclic-nucleotide phosphodiesterase, EC 3.1.4.17, 3.1.4.53
   CAMP + H2O → AMP + H+  (cytosol)
   Genes: k141_133_8 or k141_45_5

13. ADPribose diphosphatase, EC 3.6.1.13
   ADPribose + H2O → AMP + 2 H+ + Alpha-D-Ribose 5-phosphate  (cytosol)
   Genes: k141_133_6 or k141_140_80 or k141_158_140 or k141_47_40

14. AMP nucleosidase, EC 3.2.2.4
   AMP + H2O → Adenine + Alpha-D-Ribose 5-phosphate  (cytosol)
   Genes: k141_39_70

15. Adenine deaminase, EC 3.5.4.2
   Adenine + H2O + H+ → Hypoxanthine + Ammonium  (cytosol)
   Genes: k141_85_2

16. Hypoxanthine dehydrogenase, EC 1.17.1.4
   H2O + Hypoxanthine + NAD+ → H+ + NADH + Xanthine  (cytosol)
   Genes: k141_46_30 or k141_46_32 or k141_46_39 or k141_46_45 or (k141_46_30 and k141_46_31) or (k141_46_30 and k141_46_32) or (k141_46_31 and k141_82_29) or (k141_46_32 and k141_46_44) or (k141_46_30 and k141_46_31 and k141_46_32)

17. Purine-nucleoside phosphorylase (Xanthosine), EC 2.4.2.-, 2.4.2.1
   Phosphate + Xanthosine ⇌ Alpha-D-Ribose 1-phosphate + Xanthine  (cytosol)
   Genes: k141_104_51 or k141_47_158

18. Purine-nucleoside phosphorylase (Adenosine), EC 2.4.2.1
   Adenosine + Phosphate ⇌ Adenine + Alpha-D-Ribose 1-phosphate  (cytosol)
   Genes: k141_104_51 or k141_47_158

19. Adenine phosphoribosyltransferase, EC 2.4.2.7, 2.4.2.8
   Adenine + 5-Phospho-alpha-D-ribose 1-diphosphate → AMP + Diphosphate  (cytosol)
   Genes: k141_29_31 or k141_47_16

20. Purine-nucleoside phosphorylase (Deoxyadenosine), EC 2.4.2.1
   Deoxyadenosine + Phosphate ⇌ 2-Deoxy-D-ribose 1-phosphate + Adenine  (cytosol)
   Genes: k141_104_51 or k141_47_158

21. Deoxyuridine phosphorylase, EC 2.4.2.1, 2.4.2.2, 2.4.2.3, 2.4.2.4
   Deoxyuridine + Phosphate ⇌ 2-Deoxy-D-ribose 1-phosphate + Uracil  (cytosol)
   Genes: k141_104_51 or k141_47_158 or k141_47_160 or k141_86_67

22. Purine-nucleoside phosphorylase (Deoxyguanosine), EC 2.4.2.1, 2.4.2.4
   Deoxyguanosine + Phosphate ⇌ 2-Deoxy-D-ribose 1-phosphate + Guanine  (cytosol)
   Genes: k141_104_51 or k141_47_158

23. Purine-nucleoside phosphorylase (Deoxyinosine), EC 2.4.2.1, 2.4.2.4
   Deoxyinosine + Phosphate ⇌ 2-Deoxy-D-ribose 1-phosphate + Hypoxanthine  (cytosol)
   Genes: k141_104_51 or k141_47_158

24. Thymidine phosphorylase, EC 2.4.2.2, 2.4.2.4
   Phosphate + Thymidine ⇌ 2-Deoxy-D-ribose 1-phosphate + Thymine  (cytosol)
   Genes: k141_104_51 or k141_47_160

25. Hypoxanthine phosphoribosyltransferase (Hypoxanthine), EC 2.4.2.8
   Hypoxanthine + 5-Phospho-alpha-D-ribose 1-diphosphate → IMP + Diphosphate  (cytosol)
   Genes: k141_47_16 or k141_82_18

26. 5'-nucleotidase (IMP), EC 3.1.3.5, 3.1.3.99
   H2O + IMP → Inosine + Phosphate  (cytosol)
   Genes: k141_140_82 or k141_29_20 or k141_41_109 or k141_53_27

27. Inosine hydrolase, EC 3.2.2.1, 3.2.2.2, 3.2.2.8
   H2O + Inosine → Hypoxanthine + D-Ribose  (cytosol)
   Genes: k141_102_113 or k141_157_87 or k141_47_107

28. Purine-nucleoside phosphorylase (Inosine), EC 2.4.2.1, 2.4.2.15
   Inosine + Phosphate ⇌ Hypoxanthine + Alpha-D-Ribose 1-phosphate  (cytosol)
   Genes: k141_104_51 or k141_47_158

29. Purine-nucleoside phosphorylase (Guanosine), EC 2.4.2.1, 2.4.2.15
   Guanosine + Phosphate ⇌ Guanine + Alpha-D-Ribose 1-phosphate  (cytosol)
   Genes: k141_104_51 or k141_47_158

30. Guanine deaminase, EC 3.5.4.3
   Guanine + H2O + H+ → Ammonium + Xanthine  (cytosol)
   Genes: k141_101_18 or k141_46_47

31. Xanthine dehydrogenase, EC 1.17.1.4
   H2O + NAD+ + Xanthine → H+ + NADH + Urate  (cytosol)
   Genes: k141_46_32 or k141_46_39 or k141_46_45 or k141_82_31 or (k141_46_30 and k141_46_31) or (k141_46_30 and k141_46_32) or (k141_46_31 and k141_82_29) or (k141_46_32 and k141_46_44) or (k141_46_30 and k141_46_31 and k141_46_32)

32. Xanthine phosphoribosyltransferase, EC 2.4.2.22, 2.4.2.8
   5-Phospho-alpha-D-ribose 1-diphosphate + Xanthine → Diphosphate + Xanthosine 5'-phosphate  (cytosol)
   Genes: k141_47_16 or k141_82_18

33. 5'-nucleotidase (XMP), EC 3.1.3.5
   H2O + Xanthosine 5'-phosphate → Phosphate + Xanthosine  (cytosol)
   Genes: k141_29_20 or k141_41_109 or k141_53_27 or k141_76_77

34. Xanthosine hydrolase, EC 3.2.2.1
   H2O + Xanthosine → D-Ribose + Xanthine  (cytosol)
   Genes: k141_102_113 or k141_157_87 or k141_47_107

35. Guanine phosphoribosyltransferase, EC 2.4.2.22, 2.4.2.7, 2.4.2.8
   Guanine + 5-Phospho-alpha-D-ribose 1-diphosphate → GMP + Diphosphate  (cytosol)
   Genes: k141_29_31 or k141_47_16 or k141_82_18

36. Guanylate kinase (GMP:ATP), EC 2.7.4.8
   ATP + GMP ⇌ ADP + GDP  (cytosol)
   Genes: k141_62_52

37. 5'-nucleotidase (GMP), EC 3.1.3.5
   GMP + H2O → Guanosine + Phosphate  (cytosol)
   Genes: k141_140_82 or k141_157_99 or k141_29_20 or k141_41_109 or k141_53_27 or k141_76_208 or k141_76_77

38. Guanosine kinase, EC 2.7.1.73
   ATP + Guanosine → ADP + GMP + H+  (cytosol)
   Genes: k141_29_23

39. Pyrimidine-nucleoside phosphorylase (uracil), EC 2.4.2.2, 2.4.2.3
   Phosphate + Uridine ⇌ Alpha-D-Ribose 1-phosphate + Uracil  (cytosol)
   Genes: k141_47_160 or k141_86_67

40. Dihydrouracil dehydrogenase (NAD), EC 1.3.1.1
   5,6-dihydrouracil + NAD+ ⇌ H+ + NADH + Uracil  (cytosol)
   Genes: k141_102_97 or k141_102_98 or (k141_102_97 and k141_102_98)

41. Pyrimidine oxygenase
   H+ + NADH + O2 + Uracil → NAD+ + Ureidoacrylate peracid  (cytosol)
   Genes: k141_20_36 or (k141_20_36 and k141_20_41)

42. Peroxyureidoacrylate hydrolase, EC 3.5.1.110
   H2O + Ureidoacrylate peracid → Carbamate + H+ + Peroxyaminoacrylate  (cytosol)
   Genes: k141_20_40

43. Carbamate deaminase, EC 3.5.1.110, 4.2.1.104
   Carbamate + 2 H+ → CO2 + Ammonium  (cytosol)
   Genes: none (spontaneous)

44. Peroxyaminoacrylate reductase
   NADH + Peroxyaminoacrylate → 3-Aminoacrylate + H2O + NAD+  (cytosol)
   Genes: k141_20_39

45. 3-aminoacrylate hydrolase, EC 3.5.1.-
   3-Aminoacrylate + H2O + H+ → Malonate semialdehyde + Ammonium  (cytosol)
   Genes: k141_20_38

46. Uracil phosphoribosyltransferase, EC 2.4.2.9
   5-Phospho-alpha-D-ribose 1-diphosphate + Uracil → Diphosphate + UMP  (cytosol)
   Genes: k141_104_135

47. 5'-nucleotidase (UMP), EC 3.1.3.5
   H2O + UMP → Phosphate + Uridine  (cytosol)
   Genes: k141_157_99 or k141_29_20 or k141_41_109 or k141_53_27 or k141_76_203 or k141_76_77

48. Uridine kinase  ATPUridine, EC 2.7.1.213, 2.7.1.48
   ATP + Uridine → ADP + H+ + UMP  (cytosol)
   Genes: k141_102_8

49. UMP kinase, EC 2.7.4.14, 2.7.4.22, 2.7.4.4
   ATP + UMP ⇌ ADP + UDP  (cytosol)
   Genes: k141_47_7 or k141_77_24 or k141_83_30 or (k141_77_24 and k141_83_30)

50. Uridine kinase (GTP:Uridine), EC 2.7.1.48
   GTP + Uridine → GDP + H+ + UMP  (cytosol)
   Genes: k141_102_8

51. Insosine kinase, EC 2.7.1.73
   ATP + Inosine → ADP + H+ + IMP  (cytosol)
   Genes: k141_29_23

52. Ap4A synthetase, EC 2.7.7
   2 ATP + H+ → P1,P4-Bis(5'-adenosyl) tetraphosphate + Diphosphate  (cytosol)
   Genes: k141_116_11 or k141_46_54 or k141_4_12

53. Ap4A hydrolase, EC 3.6.1.41
   P1,P4-Bis(5'-adenosyl) tetraphosphate + H2O → 2 ADP + 2 H+  (cytosol)
   Genes: k141_47_87

54. ATP amine hydrolysis (spontaneous), EC 3.5.4.17, 3.5.4.18
   ATP + H2O + H+ → ITP + Ammonium  (cytosol)
   Genes: none (spontaneous)

55. Adentylate kinase (ITP)
   AMP + ITP ⇌ ADP + IDP  (cytosol)
   Genes: k141_29_26

56. Nucleoside-triphosphatase (ITP), EC 3.6.1.5
   H2O + ITP → H+ + IDP + Phosphate  (cytosol)
   Genes: k141_47_143 or k141_76_28

57. Nucleoside triphosphate pyrophosphorylase (itp), EC 3.6.1.-, 3.6.1.8, 3.6.1.9
   H2O + ITP → H+ + IMP + Diphosphate  (cytosol)
   Genes: k141_149_17 or k141_41_71

58. Cytosine deaminase, EC 3.5.4.1
   Cytosine + H2O + H+ → Ammonium + Uracil  (cytosol)
   Genes: k141_101_18 or k141_82_87

59. Cytidylate kinase (CMP), EC 2.7.4.14, 2.7.4.25
   ATP + CMP ⇌ ADP + CDP  (cytosol)
   Genes: k141_47_7 or k141_77_24

60. CDP phosphohydrolase, EC 3.6.1.5, 3.6.1.6
   CDP + H2O → CMP + H+ + Phosphate  (cytosol)
   Genes: k141_62_21

61. Nucleoside-diphosphate kinase (ATP:CDP), EC 2.7.4.6
   ATP + CDP ⇌ ADP + CTP  (cytosol)
   Genes: k141_104_159 or k141_29_26 or k141_94_163

62. Nucleoside-triphosphatase (CTP), EC 3.6.1.15, 3.6.1.5
   CTP + H2O → CDP + H+ + Phosphate  (cytosol)
   Genes: k141_62_47 or k141_76_28

63. Pyruvate kinase(4), EC 2.7.1.40
   CDP + H+ + Phosphoenolpyruvate → CTP + Pyruvate  (cytosol)
   Genes: k141_158_43 or k141_94_163

64. Nucleoside triphosphate pyrophosphorylase (ctp), EC 3.6.1.65, 3.6.1.8, 3.6.1.9
   CTP + H2O → CMP + H+ + Diphosphate  (cytosol)
   Genes: k141_158_140 or k141_41_71

65. Ribonucleoside triphosphate reductase  CTP, EC 1.17.4.2
   CTP + Reduced thioredoxin → DCTP + H2O + Oxidized thioredoxin  (cytosol)
   Genes: k141_76_102 or k141_86_16

66. DCTP deaminase, EC 3.5.4.13
   DCTP + H2O + H+ → DUTP + Ammonium  (cytosol)
   Genes: k141_102_7

67. DUTP diphosphatase, EC 3.6.1.-, 3.6.1.23, 3.6.1.9
   DUTP + H2O → DUMP + H+ + Diphosphate  (cytosol)
   Genes: k141_145_25 or k141_41_71 or k141_62_44

68. 5'-nucleotidase (dUMP), EC 3.1.3.5, 3.1.3.89
   DUMP + H2O → Deoxyuridine + Phosphate  (cytosol)
   Genes: k141_41_109 or k141_59_15 or k141_76_203 or k141_76_208 or k141_76_77

69. Deoxyuridine kinase (ATP:Deoxyuridine), EC 2.7.1.145, 2.7.1.21
   ATP + Deoxyuridine → ADP + DUMP + H+  (cytosol)
   Genes: k141_117_36

70. Thymidylate synthase, EC 2.1.1.45
   DUMP + 5,10-Methylenetetrahydrofolate → 7,8-Dihydrofolate + DTMP  (cytosol)
   Genes: k141_41_30

71. DTMP kinase, EC 2.7.4.12, 2.7.4.13, 2.7.4.9
   ATP + DTMP ⇌ ADP + DTDP  (cytosol)
   Genes: k141_135_48

72. Nucleoside-diphosphate kinase (ATP:dTDP), EC 2.7.4.6
   ATP + DTDP ⇌ ADP + DTTP  (cytosol)
   Genes: k141_104_159 or k141_29_26

73. Nucleoside triphosphate pyrophosphorylase (dttp), EC 3.6.1.19, 3.6.1.9
   DTTP + H2O → DTMP + H+ + Diphosphate  (cytosol)
   Genes: k141_136_195 or k141_145_25 or k141_41_71

74. 5'-nucleotidase (dTMP), EC 3.1.3.35, 3.1.3.5, 3.1.3.89
   DTMP + H2O → Phosphate + Thymidine  (cytosol)
   Genes: k141_41_109 or k141_53_27 or k141_59_15 or k141_76_203 or k141_76_208 or k141_76_77

75. Thymidine kinase (ATP:thymidine), EC 2.7.1.145, 2.7.1.21
   ATP + Thymidine → ADP + DTMP + H+  (cytosol)
   Genes: k141_117_36

76. RE2954
   DTDP + H+ + Phosphoenolpyruvate → DTTP + Pyruvate  (cytosol)
   Genes: k141_158_43

77. Uridylate kinase (dUMP), EC 2.7.4.13, 2.7.4.4, 2.7.4.9
   ATP + DUMP ⇌ ADP + DUDP  (cytosol)
   Genes: k141_135_48 or k141_77_24 or k141_83_30

78. Nucleoside-diphosphate kinase (ATP:dUDP), EC 2.7.4.6
   ATP + DUDP ⇌ ADP + DUTP  (cytosol)
   Genes: k141_104_159 or k141_29_26

79. Nucleoside-diphosphate kinase (ATP:dCDP), EC 2.7.4.6
   ATP + DCDP ⇌ ADP + DCTP  (cytosol)
   Genes: k141_104_159 or k141_29_26

80. Nucleoside triphosphate pyrophosphorylase (dctp), EC 3.6.1.12, 3.6.1.65, 3.6.1.9
   DCTP + H2O → DCMP + H+ + Diphosphate  (cytosol)
   Genes: k141_145_25 or k141_158_140 or k141_41_71

81. Cytidylate kinase (dCMP), EC 2.7.4.13, 2.7.4.14, 2.7.4.25
   ATP + DCMP ⇌ ADP + DCDP  (cytosol)
   Genes: k141_77_24

82. 5'-nucleotidase (dCMP), EC 3.1.3.5, 3.1.3.89
   DCMP + H2O → Deoxycytidine + Phosphate  (cytosol)
   Genes: k141_41_109 or k141_53_27 or k141_59_15 or k141_76_208 or k141_76_77

83. Deoxycytidine deaminase, EC 3.5.4.5
   Deoxycytidine + H2O + H+ → Deoxyuridine + Ammonium  (cytosol)
   Genes: k141_102_94

84. Ribonucleoside-triphosphate reductase (CTP) (flavodoxin)
   CTP + Flavodoxin (reduced) - obsolete → DCTP + Flavodoxin (oxidized) - obsolete + H2O  (cytosol)
   Genes: (k141_157_108 and k141_76_102) or (k141_46_59 and k141_76_102) or (k141_157_108 and k141_43_76 and k141_76_101 and k141_76_102) or (k141_43_76 and k141_46_59 and k141_76_101 and k141_76_102)

85. Ribonucleoside-diphosphate reductase (CDP), EC 1.17.4.1
   CDP + Reduced thioredoxin → DCDP + H2O + Oxidized thioredoxin  (cytosol)
   Genes: k141_101_41 or k141_86_16 or (k141_101_41 and k141_102_183) or (k141_102_183 and k141_102_184) or (k141_102_183 and k141_124_24) or (k141_102_183 and k141_86_16) or (k141_41_174 and k141_41_175) or (k141_101_41 and k141_102_183 and k141_102_184) or (k141_102_183 and k141_102_184 and k141_86_16) or (k141_41_174 and k141_41_175 and k141_41_176)

86. Ribonucleoside-diphosphate reductase (CDP) (glutaredoxin)
   CDP + Glutaredoxin (reduced) → DCDP + Glutaredoxin (oxidized) + H2O  (cytosol)
   Genes: k141_94_142 or (k141_135_15 and k141_41_174 and k141_41_175) or (k141_41_174 and k141_41_175 and k141_62_17) or (k141_41_174 and k141_41_175 and k141_77_83) or (k141_41_174 and k141_41_175 and k141_94_142)

87. Diguanylate cyclase
   2 GTP → Cyclic diguanosine monophosphate + 2 Diphosphate  (cytosol)
   Genes: k141_102_9 or k141_103_8 or k141_130_15 or k141_130_63 or k141_158_107 or k141_158_114 or k141_158_115 or k141_20_55 or k141_39_48 or k141_45_4 or k141_94_31 or k141_94_32 or k141_94_39 or k141_94_59

88. GTP diphosphohydrolase, EC 3.6.1.5
   GTP + 2 H2O → GMP + 2 H+ + 2 Phosphate  (cytosol)
   Genes: k141_62_54

89. GTP amine hydrolysis (spontaneous)
   GTP + H2O + H+ → Ammonium + XTP  (cytosol)
   Genes: none (spontaneous)

90. Nucleoside triphosphate pyrophosphorylase (xtp), EC 3.6.1.-, 3.6.1.66
   H2O + XTP → H+ + Diphosphate + Xanthosine 5'-phosphate  (cytosol)
   Genes: k141_149_17 or k141_41_71

91. Guanylate cyclase, EC 4.6.1.1, 4.6.1.2
   GTP → 3',5'-Cyclic GMP + Diphosphate  (cytosol)
   Genes: k141_10_4 or k141_130_15 or k141_130_63 or k141_9_18

92. 3',5'-cyclic-nucleotide phosphodiesterase, EC 3.1.4.17, 3.1.4.35
   3',5'-Cyclic GMP + H2O → GMP + H+  (cytosol)
   Genes: k141_102_9 or k141_130_15 or k141_135_96 or k141_45_5

93. Linear diguanylate phosphodiesterase
   5-Phosphoguanylyl(3->5)guanosine + H2O → 2 GMP + H+  (cytosol)
   Genes: k141_130_15

94. Nucleoside diphosphatase  GDP, EC 3.6.1.42, 3.6.1.5, 3.6.1.6
   GDP + H2O → GMP + H+ + Phosphate  (cytosol)
   Genes: k141_135_84 or k141_62_21

95. Nucleoside diphosphatase  UDP, EC 3.1.3.2, 3.6.1.5, 3.6.1.6, 3.6.1.9
   H2O + UDP → H+ + Phosphate + UMP  (cytosol)
   Genes: k141_62_21

96. Nucleoside-diphosphate kinase (ATP:GDP), EC 2.7.4.6
   ATP + GDP ⇌ ADP + GTP  (cytosol)
   Genes: k141_104_159 or k141_29_26 or k141_94_163

97. Nucleoside-diphosphate kinase (ATP:UDP), EC 2.7.4.6
   ATP + UDP ⇌ ADP + UTP  (cytosol)
   Genes: k141_104_159 or k141_29_26

98. Nucleoside triphosphate pyrophosphorylase (utp), EC 3.6.1.8, 3.6.1.9
   H2O + UTP → H+ + Diphosphate + UMP  (cytosol)
   Genes: k141_136_195 or k141_41_71

99. Ribonucleoside triphosphate reductase  UTP, EC 1.17.4.2
   Reduced thioredoxin + UTP → DUTP + H2O + Oxidized thioredoxin  (cytosol)
   Genes: k141_76_102 or k141_86_16

100. Ribonucleoside-triphosphate reductase (UTP) (flavodoxin)
   Flavodoxin (reduced) - obsolete + UTP → DUTP + Flavodoxin (oxidized) - obsolete + H2O  (cytosol)
   Genes: (k141_157_108 and k141_76_102) or (k141_46_59 and k141_76_102) or (k141_157_108 and k141_43_76 and k141_76_101 and k141_76_102) or (k141_43_76 and k141_46_59 and k141_76_101 and k141_76_102)

101. Nicotinate-nucleotide adenylyltransferase, EC 2.7.7.1, 2.7.7.18
   ATP + H+ + Nicotinate D-ribonucleotide ⇌ Deamino-NAD+ + Diphosphate  (cytosol)
   Genes: k141_157_82

102. 5'-nucleotidase (XMP), EC 3.1.3.5
   H2O + Xanthosine 5'-phosphate → Phosphate + Xanthosine  (periplasm)
   Genes: k141_116_83 or k141_29_20

103. 5'-nucleotidase (IMP), EC 3.1.3.5, 3.1.3.99
   H2O + IMP → Inosine + Phosphate  (periplasm)
   Genes: k141_116_83 or k141_29_20

104. 5'-nucleotidase (dIMP) (periplasm)
   DIMP C10H12N4O7P + H2O → Deoxyinosine + Phosphate  (periplasm)
   Genes: k141_116_83 or k141_29_20

105. 5'-nucleotidase (dUMP), EC 3.1.3.5, 3.1.3.89
   DUMP + H2O → Deoxyuridine + Phosphate  (periplasm)
   Genes: k141_116_83 or k141_29_20

106. 5'-nucleotidase (UMP), EC 3.1.3.5
   H2O + UMP → Phosphate + Uridine  (periplasm)
   Genes: k141_103_10 or k141_116_83 or k141_29_20

107. 5'-nucleotidase (dCMP), EC 3.1.3.5, 3.1.3.89
   DCMP + H2O → Deoxycytidine + Phosphate  (periplasm)
   Genes: k141_116_83 or k141_29_20

108. 5'-nucleotidase (CMP), EC 3.1.3.5, 3.1.3.91
   CMP + H2O → Cytidine + Phosphate  (cytosol)
   Genes: k141_157_99 or k141_29_20 or k141_41_109 or k141_53_27 or k141_76_77

109. Cytidine deaminase, EC 3.5.4.5
   Cytidine + H2O + H+ → Ammonium + Uridine  (cytosol)
   Genes: k141_102_94

110. ATP:cytidine 5'-phosphotransferase, EC 2.7.1.213, 2.7.1.48
   ATP + Cytidine → ADP + CMP + H+  (cytosol)
   Genes: k141_102_8

111. Cytidine kinase (GTP), EC 2.7.1.213, 2.7.1.48
   Cytidine + GTP → CMP + GDP + H+  (cytosol)
   Genes: k141_102_8

112. 5'-nucleotidase (CMP), EC 3.1.3.5, 3.1.3.91
   CMP + H2O → Cytidine + Phosphate  (periplasm)
   Genes: k141_103_10 or k141_116_83 or k141_29_20

113. 5'-nucleotidase (dTMP), EC 3.1.3.35, 3.1.3.5, 3.1.3.89
   DTMP + H2O → Phosphate + Thymidine  (periplasm)
   Genes: k141_116_83 or k141_29_20

114. 5'-nucleotidase (dAMP), EC 3.1.3.5, 3.1.3.89
   DAMP + H2O → Deoxyadenosine + Phosphate  (periplasm)
   Genes: k141_116_83 or k141_29_20

115. 5'-nucleotidase (AMP), EC 3.1.3.5
   AMP + H2O → Adenosine + Phosphate  (cytosol)
   Genes: k141_140_82 or k141_157_99 or k141_29_20 or k141_41_109 or k141_53_27 or k141_76_208 or k141_76_77

116. Adenosine deaminase, EC 3.5.4.4
   Adenosine + H2O + H+ → Inosine + Ammonium  (cytosol)
   Genes: k141_101_18 or k141_94_110

117. Adenosine kinase, EC 2.7.1.20, 2.7.1.74
   Adenosine + ATP → ADP + AMP + H+  (cytosol)
   Genes: k141_158_128 or k141_29_26 or k141_59_72

118. 5'-nucleotidase (AMP), EC 3.1.3.5
   AMP + H2O → Adenosine + Phosphate  (periplasm)
   Genes: k141_103_10 or k141_116_83 or k141_29_20

119. 5'-nucleotidase (dGMP), EC 3.1.3.5, 3.1.3.89
   DGMP + H2O → Deoxyguanosine + Phosphate  (periplasm)
   Genes: k141_116_83 or k141_29_20

120. 5'-nucleotidase (GMP), EC 3.1.3.5
   GMP + H2O → Guanosine + Phosphate  (periplasm)
   Genes: k141_103_10 or k141_116_83 or k141_29_20

121. Nucleoside-triphosphatase (GTP), EC 3.6.1.15, 3.6.1.5, 3.6.5.1, 3.6.5.2, 3.6.5.3, 3.6.5.4, 3.6.5.5, 3.6.5.6
   GTP + H2O → GDP + H+ + Phosphate  (cytosol)
   Genes: k141_102_125 or k141_140_28 or k141_40_55 or k141_41_126 or k141_46_79 or k141_76_172 or k141_76_28 or k141_76_37 or (k141_140_27 and k141_140_28 and k141_149_17)

122. Nucleoside-triphosphatase (GTP) (periplasm), EC 3.6.1.15, 3.6.1.5, 3.6.5.1, 3.6.5.2, 3.6.5.3, 3.6.5.4, 3.6.5.5, 3.6.5.6
   GTP + H2O → GDP + H+ + Phosphate  (periplasm)
   Genes: k141_20_18

123. Nucleoside triphosphate pyrophosphorylase (gtp), EC 3.6.1.-, 3.6.1.8, 3.6.1.9
   GTP + H2O → GMP + H+ + Diphosphate  (cytosol)
   Genes: k141_41_71 or k141_47_40 or (k141_41_174 and k141_41_175)

124. Nucleoside triphosphate pyrophosphorylase (atp), EC 3.6.1.8, 3.6.1.9
   ATP + H2O → AMP + H+ + Diphosphate  (cytosol)
   Genes: k141_41_71 or k141_77_29

125. Nucleoside triphosphate tripolyhydrolase
   GTP + H2O → Guanosine + Inorganic triphosphate  (cytosol)
   Genes: k141_83_21

126. Pyruvate kinase(2), EC 2.7.1.40
   H+ + Phosphoenolpyruvate + UDP → Pyruvate + UTP  (cytosol)
   Genes: k141_158_43 or k141_94_163

127. Pyruvate kinase(3), EC 2.7.1.40
   GDP + H+ + Phosphoenolpyruvate → GTP + Pyruvate  (cytosol)
   Genes: k141_158_43 or k141_94_163

128. Ribonucleoside-diphosphate reductase (ADP), EC 1.17.4.1
   ADP + Reduced thioredoxin → DADP + H2O + Oxidized thioredoxin  (cytosol)
   Genes: k141_101_41 or k141_86_16 or (k141_101_41 and k141_102_183) or (k141_102_183 and k141_102_184) or (k141_102_183 and k141_124_24) or (k141_102_183 and k141_86_16) or (k141_41_174 and k141_41_175) or (k141_101_41 and k141_102_183 and k141_102_184) or (k141_102_183 and k141_102_184 and k141_86_16) or (k141_41_174 and k141_41_175 and k141_41_176)

129. Deoxyadenylate kinase, EC 2.7.4.11, 2.7.4.13, 2.7.4.3
   ATP + DAMP ⇌ ADP + DADP  (cytosol)
   Genes: k141_29_26

130. Nucleoside-diphosphate kinase (ATP:dADP), EC 2.7.4.6
   ATP + DADP ⇌ ADP + DATP  (cytosol)
   Genes: k141_104_159 or k141_29_26

131. DATP amine hydrolysis (spontaneous)
   DATP + H2O + H+ → DITP(4-) + Ammonium  (cytosol)
   Genes: none (spontaneous)

132. Nucleoside-triphosphatase (dITP)
   DITP(4-) + H2O → DIDP; 2'-deoxyinosine-5'-diphosphate(3-) + H+ + Phosphate  (cytosol)
   Genes: k141_149_17 or k141_47_143

133. Nucleoside triphosphate pyrophosphorylase (ditp), EC 3.6.1.-, 3.6.1.66
   DITP(4-) + H2O → DIMP C10H12N4O7P + H+ + Diphosphate  (cytosol)
   Genes: k141_149_17 or k141_41_71

134. 5'-nucleotidase (dIMP)
   DIMP C10H12N4O7P + H2O → Deoxyinosine + Phosphate  (cytosol)
   Genes: k141_140_82 or k141_41_109 or k141_59_15 or k141_76_208

135. Nucleoside triphosphate pyrophosphorylase (datp), EC 3.6.1.19, 3.6.1.9
   DATP + H2O → DAMP + H+ + Diphosphate  (cytosol)
   Genes: k141_158_32 or k141_41_71

136. 5'-nucleotidase (dAMP), EC 3.1.3.5, 3.1.3.89
   DAMP + H2O → Deoxyadenosine + Phosphate  (cytosol)
   Genes: k141_41_109 or k141_53_27 or k141_59_15 or k141_76_208 or k141_76_77

137. Deoxyadenosine deaminase, EC 3.5.4.4
   Deoxyadenosine + H2O + H+ → Deoxyinosine + Ammonium  (cytosol)
   Genes: k141_101_18 or k141_94_110

138. Ribonucleoside-diphosphate reductase (ADP) (glutaredoxin)
   ADP + Glutaredoxin (reduced) → DADP + Glutaredoxin (oxidized) + H2O  (cytosol)
   Genes: k141_94_142 or (k141_135_15 and k141_41_174 and k141_41_175) or (k141_41_174 and k141_41_175 and k141_62_17) or (k141_41_174 and k141_41_175 and k141_77_83) or (k141_41_174 and k141_41_175 and k141_94_142)

139. Ribonucleoside-diphosphate reductase (GDP), EC 1.17.4.1
   GDP + Reduced thioredoxin → DGDP + H2O + Oxidized thioredoxin  (cytosol)
   Genes: k141_101_41 or k141_86_16 or (k141_101_41 and k141_102_183) or (k141_102_183 and k141_102_184) or (k141_102_183 and k141_124_24) or (k141_102_183 and k141_86_16) or (k141_41_174 and k141_41_175) or (k141_101_41 and k141_102_183 and k141_102_184) or (k141_102_183 and k141_102_184 and k141_86_16) or (k141_41_174 and k141_41_175 and k141_41_176)

140. Deoxyguanylate kinase (dGMP:ATP), EC 2.7.4.12, 2.7.4.13, 2.7.4.8
   ATP + DGMP ⇌ ADP + DGDP  (cytosol)
   Genes: k141_62_52

141. Nucleoside-diphosphate kinase (ATP:dGDP), EC 2.7.4.6
   ATP + DGDP ⇌ ADP + DGTP  (cytosol)
   Genes: k141_104_159 or k141_29_26

142. Nucleoside triphosphate pyrophosphorylase (dgtp), EC 3.6.1.-, 3.6.1.19, 3.6.1.9
   DGTP + H2O → DGMP + H+ + Diphosphate  (cytosol)
   Genes: k141_41_71 or k141_47_40

143. 5'-nucleotidase (dGMP), EC 3.1.3.5, 3.1.3.89
   DGMP + H2O → Deoxyguanosine + Phosphate  (cytosol)
   Genes: k141_140_82 or k141_41_109 or k141_53_27 or k141_59_15 or k141_76_208 or k141_76_77

144. Nucleoside triphosphate tripolyhydrolase, EC 3.1.5.1
   DGTP + H2O → Deoxyguanosine + Inorganic triphosphate  (cytosol)
   Genes: k141_83_21

145. Ribonucleoside-diphosphate reductase (GDP) (glutaredoxin)
   GDP + Glutaredoxin (reduced) → DGDP + Glutaredoxin (oxidized) + H2O  (cytosol)
   Genes: k141_94_142 or (k141_135_15 and k141_41_174 and k141_41_175) or (k141_41_174 and k141_41_175 and k141_62_17) or (k141_41_174 and k141_41_175 and k141_77_83) or (k141_41_174 and k141_41_175 and k141_94_142)

146. Ribonucleoside-diphosphate reductase (UDP), EC 1.17.4.1
   Reduced thioredoxin + UDP → DUDP + H2O + Oxidized thioredoxin  (cytosol)
   Genes: k141_101_41 or k141_41_71 or k141_86_16 or (k141_101_41 and k141_102_183) or (k141_102_183 and k141_102_184) or (k141_102_183 and k141_124_24) or (k141_102_183 and k141_86_16) or (k141_41_174 and k141_41_175) or (k141_101_41 and k141_102_183 and k141_102_184) or (k141_102_183 and k141_102_184 and k141_86_16) or (k141_41_174 and k141_41_175 and k141_41_176)

147. Ribonucleoside-diphosphate reductase (UDP) (glutaredoxin)
   Glutaredoxin (reduced) + UDP → DUDP + Glutaredoxin (oxidized) + H2O  (cytosol)
   Genes: k141_94_142 or (k141_135_15 and k141_41_174 and k141_41_175) or (k141_41_174 and k141_41_175 and k141_62_17) or (k141_41_174 and k141_41_175 and k141_77_83) or (k141_41_174 and k141_41_175 and k141_94_142)

148. Ribonucleoside triphosphate reductase  ATP, EC 1.17.4.2
   ATP + Reduced thioredoxin → DATP + H2O + Oxidized thioredoxin  (cytosol)
   Genes: k141_76_102 or k141_86_16

149. Ribonucleoside-triphosphate reductase (ATP) (flavodoxin)
   ATP + Flavodoxin (reduced) - obsolete → DATP + Flavodoxin (oxidized) - obsolete + H2O  (cytosol)
   Genes: (k141_157_108 and k141_76_102) or (k141_46_59 and k141_76_102) or (k141_157_108 and k141_43_76 and k141_76_101 and k141_76_102) or (k141_43_76 and k141_46_59 and k141_76_101 and k141_76_102)

150. Ribonucleoside triphosphate reductase  GTP, EC 1.17.4.2
   GTP + Reduced thioredoxin → DGTP + H2O + Oxidized thioredoxin  (cytosol)
   Genes: k141_76_102 or k141_86_16

151. Ribonucleoside-triphosphate reductase (GTP) (flavodoxin)
   Flavodoxin (reduced) - obsolete + GTP → DGTP + Flavodoxin (oxidized) - obsolete + H2O  (cytosol)
   Genes: (k141_157_108 and k141_76_102) or (k141_46_59 and k141_76_102) or (k141_157_108 and k141_43_76 and k141_76_101 and k141_76_102) or (k141_43_76 and k141_46_59 and k141_76_101 and k141_76_102)

Subsystem: Nucleotide Salvage Pathway